One subsystem of Gut microbiome atlas model msp_1012, a genome-scale metabolic model of Intestinimonas massiliensis (metagenomic species pangenome msp_1012): 4 reactions.
The model file names no subsystems; reactions are grouped by the subsystem or pathway that their identifiers have in BiGG, VMH, KEGG or MetaCyc, so a group may be only a fragment of its pathway.

reaction | equation | compartment | EC | gene rule | PMID
4-hydroxybenzoate,NADPH:oxygen oxidoreductase (1-hydroxylating, | NADPH + O2 + 2 H+ + 4-Hydroxybenzoate → H2O + NADP + CO2 + Quinol | cytosol | 1.14.13.64 | - | -
(S)-3-Hydroxybutanoyl-CoA:NADP+ oxidoreductase | NADPH + H+ + Acetoacetyl-CoA → NADP + (S)-3-Hydroxybutyryl-CoA | cytosol | 1.1.1.157 | - | -
4-Oxalocrotonate carboxy-lyase | H+ + 4-Oxalocrotonate ⇌ CO2 + Oxopent-4-enoate | cytosol | 4.1.1.77 | - | -
Glutaconyl-1-CoA carboxy-lyase | H+ + Glutaconyl-1-CoA → CO2 + Crotonyl-CoA | cytosol | 4.1.1.70 | - | -

Subsystem: Benzoate degradation